One subsystem of AGORA2 Acinetobacter baumannii NIPH 70, a genome-scale metabolic model of Acinetobacter baumannii NIPH 70, version 2.01: 10 reactions and 8 genes.

1. Erythrose 4-phosphate dehydrogenase, EC 1.2.1.72
   D-Erythrose 4-phosphate + H2O + NAD+ <-> 4-Phospho-D-erythronate + 2 H+ + NADH  (cytosol)
   Genes: 1217628.3.2336.peg

2. Erythronate 4-phosphate (4per) dehydrogenase, EC 1.1.1.290
   4-Phospho-D-erythronate + NAD+ <-> H+ + NADH + 2-Oxo-3-hydroxy-4-phosphobutanoate  (cytosol)
   Genes: 1217628.3.824_3.peg

3. O-Phospho-4-hydroxy-L-threonine:2-oxoglutarate aminotransferase, EC 2.6.1.52
   L-glutamate + 2-Oxo-3-hydroxy-4-phosphobutanoate <-> 2-Oxoglutarate + O-Phospho-4-hydroxy-L-threonine  (cytosol)
   Genes: 1217628.3.846.peg

4. 4-Hydroxy-L-threonine synthase, EC 4.2.3.1
   H2O + O-Phospho-4-hydroxy-L-threonine -> 4-Hydroxy-L-threonine + phosphate  (cytosol)
   Genes: F915_RS21930

5. NAD-dependent threonine 4-phosphate dehydrogenase, EC 1.1.1.262
   NAD+ + O-Phospho-4-hydroxy-L-threonine <-> 2-Amino-3-oxo-4-phosphonooxybutyrate + H+ + NADH  (cytosol)
   Genes: 1217628.3.3519_6.peg

6. pyridoxine 5-phosphate synthase, EC 2.6.99.2
   3-Amino-2-oxopropyl phosphate + 1-deoxy-D-xylulose 5-phosphate -> 2 H2O + H+ + Pyridoxine 5-phosphate + phosphate  (cytosol)
   Genes: 1217628.3.918.peg

7. Pyridoxine 5-Phosphate Oxidase, EC 1.4.3.5
   O2 + Pyridoxine 5-phosphate -> Hydrogen peroxide + Pyridoxal 5-phosphate  (cytosol)
   Genes: 1217628.3.163.peg

8. pyridoxine 5-phosphate oxidase (anaerboic, EC 1.4.3.5
   NAD+ + Pyridoxine 5-phosphate -> H+ + NADH + Pyridoxal 5-phosphate  (cytosol)

9. Pyridoxine biosynthesis glutamine amidotransferase, EC 2.4.2.-
   Glyceraldehyde 3-phosphate + L-glutamine + D-ribulose 5-phosphate(2-) -> L-glutamate + 3 H2O + H+ + phosphate + Pyridoxal 5-phosphate  (cytosol)

10. Pyridoxamine 5-Phosphate Oxidase, EC 1.4.3.5
   H2O + O2 + Pyridoxamine 5-phosphate -> Hydrogen peroxide + Ammonium + Pyridoxal 5-phosphate  (cytosol)
   Genes: F915_RS06670

Genes: F915_RS21930, 1217628.3.2336.peg, 1217628.3.846.peg, 1217628.3.163.peg, 1217628.3.918.peg, 1217628.3.824_3.peg, 1217628.3.3519_6.peg, F915_RS06670

Subsystem: Vitamin B6 metabolism